Phenylalanine, tyrosine and tryptophan biosynthesis in an organism or community that the file does not name
Subsystem of BPE_RA12 (Devlin-Moyer/macaw), a genome-scale metabolic model of an organism or community that the file does not name. It holds 19 reactions and 18 genes.

1. L-arogenate hydro-lyase (decarboxylating; L-phenylalanine-forming) (R00691), EC 4.2.1.51, 4.2.1.91
   L-Arogenate => H2O + CO2 + L-Phenylalanine  (system)
   Genes: BP0946

2. N-(5-Phospho-D-ribosyl)anthranilate:pyrophosphate phosphoribosyl-transferase (R01073), EC 2.4.2.18
   Diphosphate + N-(5-Phospho-D-ribosyl)anthranilate <=> Anthranilate + 5-Phospho-alpha-D-ribose 1-diphosphate  (system)
   Genes: BP3262

3. chorismate pyruvate-lyase (amino-accepting; anthranilate-forming) (R00985), EC 4.1.3.27
   Ammonia + Chorismate <=> H2O + Pyruvate + Anthranilate  (system)
   Genes: BP3264 or BP3263

4. Chorismate pyruvate-lyase (amino-accepting) (R00986), EC 4.1.3.27
   L-Glutamine + Chorismate <=> Pyruvate + L-Glutamate + Anthranilate  (system)
   Genes: BP3264 or BP3263

5. L-arogenate:2-oxoglutarate aminotransferase (R01731), EC 2.6.1.57, 2.6.1.78
   Oxaloacetate + L-Arogenate <=> L-Aspartate + Prephenate  (system)
   Genes: BP1795 or BP2858

6. prephenate hydro-lyase (decarboxylating; phenylpyruvate-forming) (R01373), EC 4.2.1.51, 4.2.1.91
   Prephenate <=> H2O + CO2 + Phenylpyruvate  (system)
   Genes: BP0946

7. Chorismate pyruvatemutase (R01715), EC 5.4.99.5
   Chorismate <=> Prephenate  (system)
   Genes: BP0946

8. Prephenate:NAD+ oxidoreductase(decarboxylating) (R01728), EC 1.3.1.12
   NAD+ + Prephenate <=> NADH + CO2 + H+ + 3-(4-Hydroxyphenyl)pyruvate  (system)
   Genes: BP0947

9. Phosphoenolpyruvate:D-erythrose-4-phosphate C-(1-carboxyvinyl)transferase (phosphate hydrolysing, 2-carboxy-2-oxoethyl-forming) (R01826), EC 2.5.1.54
   H2O + Phosphoenolpyruvate + D-Erythrose 4-phosphate <=> Orthophosphate + 2-Dehydro-3-deoxy-D-arabino-heptonate 7-phosphate  (system)
   Genes: BP2908

10. 2-Dehydro-3-deoxy-D-arabino-heptonate 7-phosphate phosphate-lyase (cyclyzing) (R03083), EC 4.2.3.4
   2-Dehydro-3-deoxy-D-arabino-heptonate 7-phosphate <=> Orthophosphate + 3-Dehydroquinate  (system)
   Genes: BP3657

11. 3-Dehydroquinate hydro-lyase (R03084), EC 4.2.1.10
   3-Dehydroquinate <=> H2O + 3-Dehydroshikimate  (system)
   Genes: BP2998

12. Shikimate:NADP+ 3-oxidoreductase (R02413), EC 1.1.1.25, 1.1.1.282
   NADP+ + Shikimate <=> NADPH + H+ + 3-Dehydroshikimate  (system)
   Genes: BP3004

13. ATP:shikimate 3-phosphotransferase (R02412), EC 2.7.1.71
   ATP + Shikimate <=> ADP + Shikimate 3-phosphate  (system)
   Genes: BP3656

14. Phosphoenolpyruvate:3-phosphoshikimate 5-O-(1-carboxyvinyl)-transferase (R03460), EC 2.5.1.19
   Phosphoenolpyruvate + Shikimate 3-phosphate <=> Orthophosphate + 5-O-(1-Carboxyvinyl)-3-phosphoshikimate  (system)
   Genes: BP0948

15. 5-O-(1-Carboxyvinyl)-3-phosphoshikimate phosphate-lyase (chorismate-forming) (R01714), EC 4.2.3.5
   5-O-(1-Carboxyvinyl)-3-phosphoshikimate <=> Orthophosphate + Chorismate  (system)
   Genes: BP1462

16. N-(5-Phospho-beta-D-ribosyl)anthranilate ketol-isomerase (R03509), EC 5.3.1.24
   N-(5-Phospho-D-ribosyl)anthranilate <=> 1-(2-Carboxyphenylamino)-1-deoxy-D-ribulose 5-phosphate  (system)
   Genes: BP1490

17. 1-(2-Carboxyphenylamino)-1-deoxy-D-ribulose-5-phosphate carboxy-lyase(cyclizing) (R03508), EC 4.1.1.48
   1-(2-Carboxyphenylamino)-1-deoxy-D-ribulose 5-phosphate <=> H2O + CO2 + Indoleglycerol phosphate  (system)
   Genes: BP3261

18. (1S,2R)-1-C-(indol-3-yl)glycerol 3-phosphate D-glyceraldehyde-3-phosphate-lyase (R02340), EC 4.1.2.8, 4.2.1.20
   Indoleglycerol phosphate <=> D-Glyceraldehyde 3-phosphate + Indole  (system)
   Genes: BP3590 or BP3589

19. L-serine hydro-lyase (adding indole; L-tryptophan-forming) (R00674), EC 4.2.1.20, 4.2.1.122
   L-Serine + Indole <=> H2O + L-Tryptophan  (system)
   Genes: BP3590 or BP3589

Genes: BP3590, BP3589, BP0946, BP3264, BP3263, BP3262, BP1462, BP0947, BP1795, BP2858, BP2908, BP3656, BP3004, BP3657, BP2998, BP0948, BP3261, BP1490